Transport in Kutzneria viridogrisea DSM 43870
Subsystem of KBase model GCF_000525635.1, a genome-scale metabolic model of Kutzneria viridogrisea DSM 43870. It holds 66 reactions and 103 genes.
The model file names no subsystems; reactions are grouped by the subsystem or pathway that their identifiers have in BiGG, VMH, KEGG or MetaCyc, so a group may be only a fragment of its pathway.

reaction | equation | compartment | EC | gene rule | PMID
L-methionine R-oxide transport via ABC system | H2O [cytosol] + ATP [cytosol] + L-methionine R-oxide [extracellular space] -> ADP [cytosol] + Phosphate [cytosol] + H+ [cytosol] + L-methionine R-oxide [cytosol] | several | - | KALB_RS03885 and KALB_RS03890 | -
Lead (Pb+2) ABC transporter | H2O [cytosol] + ATP [cytosol] + Pb [cytosol] -> ADP [cytosol] + Phosphate [cytosol] + H+ [cytosol] + Pb [extracellular space] | several | - | KALB_RS10555 and KALB_RS18085 and KALB_RS29160 and KALB_RS41500 | -
oligopeptide-transporting ATPase | H2O [cytosol] + ATP [cytosol] + L-alanylglycine [extracellular space] -> ADP [cytosol] + Phosphate [cytosol] + H+ [cytosol] + L-alanylglycine [cytosol] | several | 3.6.3.23, 3.A.1.5.- | (KALB_RS17385 and KALB_RS34090 and KALB_RS05515 and KALB_RS37325 and KALB_RS04060 and KALB_RS26915 and KALB_RS04605 and KALB_RS01255) or (KALB_RS04595 and KALB_RS41605 and KALB_RS05520) or (KALB_RS04055 and KALB_RS01250 and KALB_RS04600 and KALB_RS34095 and KALB_RS41600) or (KALB_RS17370 and KALB_RS01235) or (KALB_RS05510 and KALB_RS05505 and KALB_RS04585 and KALB_RS29510 and KALB_RS05495 and KALB_RS34110 and KALB_RS04040 and KALB_RS05500 and KALB_RS06600 and KALB_RS37310 and KALB_RS34695 and KALB_RS21320 and KALB_RS41615) | -
Dipeptide transport via ABC system (ala-thr) | H2O [cytosol] + ATP [cytosol] + ala-L-Thr-L [extracellular space] -> ADP [cytosol] + Phosphate [cytosol] + H+ [cytosol] + ala-L-Thr-L [cytosol] | several | 3.A.1.5.- | (KALB_RS17385 and KALB_RS34090 and KALB_RS05515 and KALB_RS37325 and KALB_RS04060 and KALB_RS26915 and KALB_RS04605 and KALB_RS01255) or (KALB_RS04595 and KALB_RS41605 and KALB_RS05520) or (KALB_RS04055 and KALB_RS01250 and KALB_RS04600 and KALB_RS34095 and KALB_RS41600) or (KALB_RS17370 and KALB_RS01235) or (KALB_RS05510 and KALB_RS05505 and KALB_RS04585 and KALB_RS29510 and KALB_RS05495 and KALB_RS34110 and KALB_RS04040 and KALB_RS05500 and KALB_RS06600 and KALB_RS34695 and KALB_RS37310 and KALB_RS21320 and KALB_RS41615) | -
phosphate ABC transporter permease protein | PPi [cytosol] + H+ [cytosol] -> PPi [extracellular space] + H+ [extracellular space] | several | - | KALB_RS05370 | -
Dipeptide transport via ABC system (ala-glu) | H2O [cytosol] + ATP [cytosol] + ala-L-glu-L [extracellular space] -> ADP [cytosol] + Phosphate [cytosol] + H+ [cytosol] + ala-L-glu-L [cytosol] | several | 3.A.1.5.- | (KALB_RS34090 and KALB_RS17385 and KALB_RS05515 and KALB_RS37325 and KALB_RS04060 and KALB_RS26915 and KALB_RS04605 and KALB_RS01255) or (KALB_RS04595 and KALB_RS41605 and KALB_RS05520) or (KALB_RS04600 and KALB_RS01250 and KALB_RS04055 and KALB_RS34095 and KALB_RS41600) or (KALB_RS17370 and KALB_RS01235) or (KALB_RS05510 and KALB_RS05505 and KALB_RS04585 and KALB_RS29510 and KALB_RS05495 and KALB_RS34110 and KALB_RS04040 and KALB_RS05500 and KALB_RS06600 and KALB_RS37310 and KALB_RS34695 and KALB_RS21320 and KALB_RS41615) | -
salicin transport via PEP:Pyr PTS | Phosphoenolpyruvate [cytosol] + Salicin [extracellular space] <-> Pyruvate [cytosol] + Salicin-6P [cytosol] | several | - | KALB_RS43315 | -
oligopeptide-transporting ATPase | H2O [cytosol] + ATP [cytosol] + Cys-Gly [extracellular space] -> ADP [cytosol] + Phosphate [cytosol] + H+ [cytosol] + Cys-Gly [cytosol] | several | 3.6.3.23, 3.A.1.5.- | (KALB_RS17385 and KALB_RS34090 and KALB_RS05515 and KALB_RS37325 and KALB_RS04060 and KALB_RS26915 and KALB_RS04605 and KALB_RS01255) or (KALB_RS41605 and KALB_RS05520 and KALB_RS04595) or (KALB_RS04055 and KALB_RS04600 and KALB_RS01250 and KALB_RS34095 and KALB_RS41600) or (KALB_RS17370 and KALB_RS01235) or (KALB_RS05510 and KALB_RS05505 and KALB_RS04585 and KALB_RS29510 and KALB_RS05495 and KALB_RS34110 and KALB_RS04040 and KALB_RS05500 and KALB_RS06600 and KALB_RS34695 and KALB_RS37310 and KALB_RS21320 and KALB_RS41615) | -
Ammonia transport via diffusion | NH3 [extracellular space] <-> NH3 [cytosol] | several | - | KALB_RS35965 | -
nickel transport via ABC system | H2O [cytosol] + ATP [cytosol] + Ni2+ [extracellular space] -> ADP [cytosol] + Phosphate [cytosol] + H+ [cytosol] + Ni2+ [cytosol] | several | 3.6.3.24, 7.2.2.i | KALB_RS19500 and KALB_RS38230 | -
hexanesulfonate transport via ABC system | H2O [cytosol] + ATP [cytosol] + hexanesulfonate [extracellular space] -> ADP [cytosol] + Phosphate [cytosol] + H+ [cytosol] + hexanesulfonate [cytosol] | several | - | KALB_RS17530 and KALB_RS42265 and KALB_RS42255 and KALB_RS42260 | -
oligopeptide-transporting ATPase | H2O [cytosol] + ATP [cytosol] + Gly-Met [extracellular space] -> ADP [cytosol] + Phosphate [cytosol] + H+ [cytosol] + Gly-Met [cytosol] | several | 3.6.3.23, 3.A.1.5.- | (KALB_RS17385 and KALB_RS34090 and KALB_RS05515 and KALB_RS37325 and KALB_RS04060 and KALB_RS26915 and KALB_RS04605 and KALB_RS01255) or (KALB_RS04595 and KALB_RS41605 and KALB_RS05520) or (KALB_RS04600 and KALB_RS01250 and KALB_RS04055 and KALB_RS34095 and KALB_RS41600) or (KALB_RS17370 and KALB_RS01235) or (KALB_RS05510 and KALB_RS05505 and KALB_RS04585 and KALB_RS29510 and KALB_RS05495 and KALB_RS34110 and KALB_RS04040 and KALB_RS05500 and KALB_RS06600 and KALB_RS34695 and KALB_RS37310 and KALB_RS21320 and KALB_RS41615) | -
Proline-specific permease | H+ [extracellular space] + GABA [extracellular space] <-> H+ [cytosol] + GABA [cytosol] | several | - | KALB_RS14855 | -
cytochrome oxidase bo3 (ubiquinol-8: 2.5 protons) | 0.5 O2 [cytosol] + 2.5 H+ [cytosol] + Ubiquinol-8 [cytosol] -> H2O [cytosol] + 2.5 H+ [extracellular space] + Ubiquinone-8 [cytosol] | several | - | (KALB_RS00635 and KALB_RS00630) or (KALB_RS15815 and KALB_RS39490) or (KALB_RS09710 and KALB_RS09705) or (KALB_RS38435 and KALB_RS17890 and KALB_RS00640) | -
oligopeptide-transporting ATPase | H2O [cytosol] + ATP [cytosol] + ala-L-asp-L [extracellular space] -> ADP [cytosol] + Phosphate [cytosol] + H+ [cytosol] + ala-L-asp-L [cytosol] | several | 3.6.3.23, 3.A.1.5.- | (KALB_RS34090 and KALB_RS17385 and KALB_RS05515 and KALB_RS37325 and KALB_RS04060 and KALB_RS26915 and KALB_RS04605 and KALB_RS01255) or (KALB_RS04595 and KALB_RS41605 and KALB_RS05520) or (KALB_RS04055 and KALB_RS01250 and KALB_RS04600 and KALB_RS34095 and KALB_RS41600) or (KALB_RS17370 and KALB_RS01235) or (KALB_RS05510 and KALB_RS05505 and KALB_RS04585 and KALB_RS29510 and KALB_RS05495 and KALB_RS34110 and KALB_RS04040 and KALB_RS05500 and KALB_RS06600 and KALB_RS37310 and KALB_RS34695 and KALB_RS21320 and KALB_RS41615) | -
Gly-Phe ABC transporters | H2O [cytosol] + ATP [cytosol] + Gly-Phe [extracellular space] -> ADP [cytosol] + Phosphate [cytosol] + H+ [cytosol] + Gly-Phe [cytosol] | several | 3.A.1.5.- | (KALB_RS34090 and KALB_RS17385 and KALB_RS05515 and KALB_RS37325 and KALB_RS04060 and KALB_RS26915 and KALB_RS04605 and KALB_RS01255) or (KALB_RS41605 and KALB_RS05520 and KALB_RS04595) or (KALB_RS04055 and KALB_RS04600 and KALB_RS01250 and KALB_RS34095 and KALB_RS41600) or (KALB_RS17370 and KALB_RS01235) or (KALB_RS05510 and KALB_RS05505 and KALB_RS04585 and KALB_RS29510 and KALB_RS05495 and KALB_RS34110 and KALB_RS04040 and KALB_RS05500 and KALB_RS06600 and KALB_RS37310 and KALB_RS34695 and KALB_RS21320 and KALB_RS41615) | -
Gly-Cys ABC transporters | H2O [cytosol] + ATP [cytosol] + Gly-Cys [extracellular space] -> ADP [cytosol] + Phosphate [cytosol] + H+ [cytosol] + Gly-Cys [cytosol] | several | 3.A.1.5.- | (KALB_RS17385 and KALB_RS34090 and KALB_RS05515 and KALB_RS37325 and KALB_RS04060 and KALB_RS26915 and KALB_RS04605 and KALB_RS01255) or (KALB_RS04595 and KALB_RS41605 and KALB_RS05520) or (KALB_RS04055 and KALB_RS01250 and KALB_RS04600 and KALB_RS34095 and KALB_RS41600) or (KALB_RS17370 and KALB_RS01235) or (KALB_RS05510 and KALB_RS05505 and KALB_RS04585 and KALB_RS29510 and KALB_RS05495 and KALB_RS34110 and KALB_RS04040 and KALB_RS05500 and KALB_RS06600 and KALB_RS34695 and KALB_RS37310 and KALB_RS21320 and KALB_RS41615) | -
Xanthine ion-coupled transport | H+ [extracellular space] + XAN [extracellular space] <-> H+ [cytosol] + XAN [cytosol] | several | 2.A.40.-.- | KALB_RS10050 | -
oligopeptide-transporting ATPase | H2O [cytosol] + ATP [cytosol] + Gly-Gln [extracellular space] -> ADP [cytosol] + Phosphate [cytosol] + H+ [cytosol] + Gly-Gln [cytosol] | several | 3.6.3.23, 3.A.1.5.- | (KALB_RS34090 and KALB_RS17385 and KALB_RS05515 and KALB_RS37325 and KALB_RS04060 and KALB_RS26915 and KALB_RS04605 and KALB_RS01255) or (KALB_RS04595 and KALB_RS41605 and KALB_RS05520) or (KALB_RS04055 and KALB_RS01250 and KALB_RS04600 and KALB_RS34095 and KALB_RS41600) or (KALB_RS17370 and KALB_RS01235) or (KALB_RS05510 and KALB_RS05505 and KALB_RS04585 and KALB_RS29510 and KALB_RS05495 and KALB_RS34110 and KALB_RS04040 and KALB_RS05500 and KALB_RS06600 and KALB_RS37310 and KALB_RS34695 and KALB_RS21320 and KALB_RS41615) | -
allantoin transport in via proton symport | H+ [extracellular space] + Allantoin [extracellular space] <-> H+ [cytosol] + Allantoin [cytosol] | several | - | KALB_RS32590 and KALB_RS13160 and KALB_RS36720 and KALB_RS06645 and KALB_RS25395 | -
iron (III) dicitrate transport via ABC system | H2O [cytosol] + ATP [cytosol] + 2 Citrate [extracellular space] + fe3 [extracellular space] -> ADP [cytosol] + Phosphate [cytosol] + H+ [cytosol] + 2 Citrate [cytosol] + fe3 [cytosol] | several | - | KALB_RS37210 | -
ATP phosphohydrolase (vitamin B12-importing) | H2O [cytosol] + ATP [cytosol] + Vitamin B12r [extracellular space] -> ADP [cytosol] + Phosphate [cytosol] + H+ [cytosol] + Vitamin B12r [cytosol] | several | 3.6.3.33 | KALB_RS34525 and KALB_RS34530 and KALB_RS06745 | -
cytosine transport in via proton symport | H+ [extracellular space] + Cytosine [extracellular space] <-> H+ [cytosol] + Cytosine [cytosol] | several | - | KALB_RS32590 and KALB_RS13160 and KALB_RS36720 and KALB_RS06645 and KALB_RS25395 | -
Thiamine transporter | H+ [extracellular space] + Thiamin [extracellular space] <-> H+ [cytosol] + Thiamin [cytosol] | several | - | KALB_RS32590 and KALB_RS13160 and KALB_RS36720 and KALB_RS06645 and KALB_RS25395 | -
monosaccharide-transporting ATPase | H2O [cytosol] + ATP [cytosol] + Thyminose [extracellular space] -> ADP [cytosol] + Phosphate [cytosol] + H+ [cytosol] + Thyminose [cytosol] | several | 3.6.3.17 | KALB_RS38100 and KALB_RS02410 and KALB_RS37045 and KALB_RS38095 and KALB_RS37050 and KALB_RS33665 and KALB_RS38110 and KALB_RS02405 | -
Arsenate transporter | Arsenate [cytosol] -> Arsenate [extracellular space] | several | - | KALB_RS14700 | -
Inorganic phosphate transporter | Phosphate [cytosol] + H+ [cytosol] -> Phosphate [extracellular space] + H+ [extracellular space] | several | 2.A.20.-.- | KALB_RS05370 | -
ZN2t4 | Zn2+ [cytosol] + H+ [extracellular space] + K+ [extracellular space] <-> Zn2+ [extracellular space] + H+ [cytosol] + K+ [cytosol] | several | - | KALB_RS37535 and KALB_RS34480 | -
Gly-Try ABC transporters | H2O [cytosol] + ATP [cytosol] + Gly-Tyr [extracellular space] -> ADP [cytosol] + Phosphate [cytosol] + H+ [cytosol] + Gly-Tyr [cytosol] | several | 3.A.1.5.- | (KALB_RS34090 and KALB_RS17385 and KALB_RS05515 and KALB_RS37325 and KALB_RS04060 and KALB_RS26915 and KALB_RS04605 and KALB_RS01255) or (KALB_RS04595 and KALB_RS41605 and KALB_RS05520) or (KALB_RS04600 and KALB_RS01250 and KALB_RS04055 and KALB_RS34095 and KALB_RS41600) or (KALB_RS17370 and KALB_RS01235) or (KALB_RS05510 and KALB_RS05505 and KALB_RS04585 and KALB_RS29510 and KALB_RS05495 and KALB_RS34110 and KALB_RS04040 and KALB_RS05500 and KALB_RS06600 and KALB_RS34695 and KALB_RS37310 and KALB_RS21320 and KALB_RS41615) | -
Proton sodium antiport | H+ [cytosol] + Na+ [extracellular space] <-> H+ [extracellular space] + Na+ [cytosol] | several | - | KALB_RS01585 or (KALB_RS04125 and KALB_RS42240 and KALB_RS30095) or (KALB_RS04125 and KALB_RS42240 and KALB_RS30095) | -
cobalt transport in/out via permease (no H+) | Co2+ [cytosol] <-> Co2+ [extracellular space] | several | - | KALB_RS04875 and KALB_RS10105 | -
L-methionine S-oxide transport via ABC system | H2O [cytosol] + ATP [cytosol] + L-Methionine S-oxide [extracellular space] -> ADP [cytosol] + Phosphate [cytosol] + H+ [cytosol] + L-Methionine S-oxide [cytosol] | several | - | KALB_RS03885 and KALB_RS03890 | -
chlorideion transport out via diffusion | Cl- [cytosol] <-> Cl- [extracellular space] | several | - | KALB_RS03430 | -
Transport of a-ketoglutarate, extracellular | 2-Oxoglutarate [extracellular space] + H+ [extracellular space] <-> 2-Oxoglutarate [cytosol] + H+ [cytosol] | several | 2.A.1.6.- | KALB_RS14800 | -
oligopeptide-transporting ATPase | H2O [cytosol] + ATP [cytosol] + Ala-Leu [extracellular space] -> ADP [cytosol] + Phosphate [cytosol] + H+ [cytosol] + Ala-Leu [cytosol] | several | 3.6.3.23, 3.A.1.5.- | (KALB_RS34090 and KALB_RS17385 and KALB_RS05515 and KALB_RS37325 and KALB_RS04060 and KALB_RS26915 and KALB_RS04605 and KALB_RS01255) or (KALB_RS04595 and KALB_RS41605 and KALB_RS05520) or (KALB_RS04055 and KALB_RS01250 and KALB_RS04600 and KALB_RS34095 and KALB_RS41600) or (KALB_RS17370 and KALB_RS01235) or (KALB_RS05510 and KALB_RS05505 and KALB_RS04585 and KALB_RS29510 and KALB_RS05495 and KALB_RS34110 and KALB_RS04040 and KALB_RS05500 and KALB_RS06600 and KALB_RS37310 and KALB_RS34695 and KALB_RS21320 and KALB_RS41615) | -
nitrate-transporting ATPase | H2O [cytosol] + ATP [cytosol] + Nitrate [extracellular space] -> ADP [cytosol] + Phosphate [cytosol] + H+ [cytosol] + Nitrate [cytosol] | several | 3.6.3.26, 7.3.2.e | KALB_RS34270 | -
nitrate transport in via proton symport | H+ [extracellular space] + Nitrate [extracellular space] <-> H+ [cytosol] + Nitrate [cytosol] | several | - | KALB_RS08705 and KALB_RS24830 and KALB_RS04995 and KALB_RS33000 | -
cadminum transport out via antiport | H+ [extracellular space] + K+ [extracellular space] + Cd2+ [cytosol] <-> H+ [cytosol] + K+ [cytosol] + Cd2+ [extracellular space] | several | - | KALB_RS37535 and KALB_RS34480 | -
cysteate transport via ABC system | H2O [cytosol] + ATP [cytosol] + L-Cysteate [extracellular space] -> ADP [cytosol] + Phosphate [cytosol] + H+ [cytosol] + L-Cysteate [cytosol] | several | - | KALB_RS17530 and KALB_RS42265 and KALB_RS42255 and KALB_RS42260 | -
oligopeptide-transporting ATPase | H2O [cytosol] + ATP [cytosol] + gly-asp-L [extracellular space] -> ADP [cytosol] + Phosphate [cytosol] + H+ [cytosol] + gly-asp-L [cytosol] | several | 3.6.3.23 | (KALB_RS34090 and KALB_RS17385 and KALB_RS05515 and KALB_RS37325 and KALB_RS04060 and KALB_RS26915 and KALB_RS04605 and KALB_RS01255) or (KALB_RS41605 and KALB_RS05520 and KALB_RS04595) or (KALB_RS04055 and KALB_RS01250 and KALB_RS04600 and KALB_RS34095 and KALB_RS41600) or (KALB_RS17370 and KALB_RS01235) or (KALB_RS05510 and KALB_RS05505 and KALB_RS04585 and KALB_RS29510 and KALB_RS05495 and KALB_RS34110 and KALB_RS04040 and KALB_RS05500 and KALB_RS06600 and KALB_RS37310 and KALB_RS34695 and KALB_RS21320 and KALB_RS41615) | -
Fe(III)dicitrate-ABC transport | H2O [cytosol] + ATP [cytosol] + Fe(III)dicitrate [extracellular space] -> ADP [cytosol] + Phosphate [cytosol] + H+ [cytosol] + Fe(III)dicitrate [cytosol] | several | 3.6.3.34, 7.2.2.r | KALB_RS37210 | -
MOPS transport via ABC system | H2O [cytosol] + ATP [cytosol] + MOPS [extracellular space] -> ADP [cytosol] + Phosphate [cytosol] + H+ [cytosol] + MOPS [cytosol] | several | - | KALB_RS17530 and KALB_RS42265 and KALB_RS42255 and KALB_RS42260 | -
Hypoxanthine ion-coupled transport | H+ [extracellular space] + HYXN [extracellular space] <-> H+ [cytosol] + HYXN [cytosol] | several | - | KALB_RS22290 and KALB_RS02945 | -
Dipeptide transport via ABC system (gly-pro-L) | H2O [cytosol] + ATP [cytosol] + gly-pro-L [extracellular space] -> ADP [cytosol] + Phosphate [cytosol] + H+ [cytosol] + gly-pro-L [cytosol] | several | 3.A.1.5.- | (KALB_RS34090 and KALB_RS17385 and KALB_RS05515 and KALB_RS37325 and KALB_RS04060 and KALB_RS26915 and KALB_RS04605 and KALB_RS01255) or (KALB_RS41605 and KALB_RS05520 and KALB_RS04595) or (KALB_RS04055 and KALB_RS04600 and KALB_RS01250 and KALB_RS34095 and KALB_RS41600) or (KALB_RS17370 and KALB_RS01235) or (KALB_RS05510 and KALB_RS05505 and KALB_RS04585 and KALB_RS29510 and KALB_RS05495 and KALB_RS34110 and KALB_RS04040 and KALB_RS05500 and KALB_RS06600 and KALB_RS37310 and KALB_RS34695 and KALB_RS21320 and KALB_RS41615) | -
cytochrome-c oxidase (H+/e- = 2) | 0.5 O2 [cytosol] + 6 H+ [cytosol] + 2 Cytochrome c2+ [cytosol] <-> H2O [cytosol] + 4 H+ [extracellular space] + 2 Cytochrome c3+ [cytosol] | several | 1.9.3.1 | KALB_RS09660 and KALB_RS06080 and KALB_RS09695 and KALB_RS23205 | -
D-ribose transport out via ABC system | H2O [cytosol] + ATP [cytosol] + D-Ribose [cytosol] -> ADP [cytosol] + Phosphate [cytosol] + H+ [cytosol] + D-Ribose [extracellular space] | several | 3.A.1.2.- | KALB_RS02410 and KALB_RS38100 and KALB_RS38110 and KALB_RS38095 and KALB_RS37050 and KALB_RS33665 and KALB_RS37045 and KALB_RS02405 | -
Gly-Leu ABC transporters | H2O [cytosol] + ATP [cytosol] + Gly-Leu [extracellular space] -> ADP [cytosol] + Phosphate [cytosol] + H+ [cytosol] + Gly-Leu [cytosol] | several | 3.A.1.5.- | (KALB_RS34090 and KALB_RS17385 and KALB_RS05515 and KALB_RS37325 and KALB_RS04060 and KALB_RS26915 and KALB_RS04605 and KALB_RS01255) or (KALB_RS41605 and KALB_RS05520 and KALB_RS04595) or (KALB_RS04055 and KALB_RS04600 and KALB_RS01250 and KALB_RS34095 and KALB_RS41600) or (KALB_RS17370 and KALB_RS01235) or (KALB_RS05510 and KALB_RS05505 and KALB_RS04585 and KALB_RS29510 and KALB_RS05495 and KALB_RS34110 and KALB_RS04040 and KALB_RS05500 and KALB_RS06600 and KALB_RS34695 and KALB_RS37310 and KALB_RS21320 and KALB_RS41615) | -
Biotin ABC transporter | H2O [cytosol] + ATP [cytosol] + BIOT [extracellular space] -> ADP [cytosol] + Phosphate [cytosol] + H+ [cytosol] + BIOT [cytosol] | several | - | KALB_RS14365 | -
O2 transport via diffusion | O2 [extracellular space] <-> O2 [cytosol] | several | - | - | -
Vitamin ABC transport | H2O [cytosol] + ATP [cytosol] + Vitamin B12 [extracellular space] -> ADP [cytosol] + Phosphate [cytosol] + H+ [cytosol] + Vitamin B12 [cytosol] | several | - | KALB_RS34525 and KALB_RS34530 and KALB_RS06745 | -
Dipeptide transport via ABC system (gly-glu) | H2O [cytosol] + ATP [cytosol] + gly-glu-L [extracellular space] -> ADP [cytosol] + Phosphate [cytosol] + H+ [cytosol] + gly-glu-L [cytosol] | several | - | (KALB_RS17385 and KALB_RS34090 and KALB_RS05515 and KALB_RS37325 and KALB_RS04060 and KALB_RS26915 and KALB_RS04605 and KALB_RS01255) or (KALB_RS04595 and KALB_RS41605 and KALB_RS05520) or (KALB_RS04600 and KALB_RS01250 and KALB_RS04055 and KALB_RS34095 and KALB_RS41600) or (KALB_RS17370 and KALB_RS01235) or (KALB_RS05510 and KALB_RS05505 and KALB_RS04585 and KALB_RS29510 and KALB_RS05495 and KALB_RS34110 and KALB_RS04040 and KALB_RS05500 and KALB_RS06600 and KALB_RS37310 and KALB_RS34695 and KALB_RS21320 and KALB_RS41615) | -
oligopeptide-transporting ATPase | H2O [cytosol] + ATP [cytosol] + Ala-Gln [extracellular space] -> ADP [cytosol] + Phosphate [cytosol] + H+ [cytosol] + Ala-Gln [cytosol] | several | 3.6.3.23, 3.A.1.5.- | (KALB_RS34090 and KALB_RS17385 and KALB_RS05515 and KALB_RS37325 and KALB_RS04060 and KALB_RS26915 and KALB_RS04605 and KALB_RS01255) or (KALB_RS41605 and KALB_RS05520 and KALB_RS04595) or (KALB_RS04055 and KALB_RS04600 and KALB_RS01250 and KALB_RS34095 and KALB_RS41600) or (KALB_RS17370 and KALB_RS01235) or (KALB_RS05510 and KALB_RS05505 and KALB_RS04585 and KALB_RS29510 and KALB_RS05495 and KALB_RS34110 and KALB_RS04040 and KALB_RS05500 and KALB_RS06600 and KALB_RS37310 and KALB_RS34695 and KALB_RS21320 and KALB_RS41615) | -
Uracil permease | H+ [extracellular space] + Uracil [extracellular space] <-> H+ [cytosol] + Uracil [cytosol] | several | 2.A.40.-.- | (KALB_RS32590 and KALB_RS13160 and KALB_RS36720 and KALB_RS06645 and KALB_RS25395) or KALB_RS35110 | -
Dipeptide transport via ABC system (met-ala) | H2O [cytosol] + ATP [cytosol] + met-L-ala-L [extracellular space] -> ADP [cytosol] + Phosphate [cytosol] + H+ [cytosol] + met-L-ala-L [cytosol] | several | 3.A.1.5.- | (KALB_RS17385 and KALB_RS34090 and KALB_RS05515 and KALB_RS37325 and KALB_RS04060 and KALB_RS26915 and KALB_RS04605 and KALB_RS01255) or (KALB_RS41605 and KALB_RS05520 and KALB_RS04595) or (KALB_RS04600 and KALB_RS01250 and KALB_RS04055 and KALB_RS34095 and KALB_RS41600) or (KALB_RS17370 and KALB_RS01235) or (KALB_RS05510 and KALB_RS05505 and KALB_RS04585 and KALB_RS29510 and KALB_RS05495 and KALB_RS34110 and KALB_RS04040 and KALB_RS05500 and KALB_RS06600 and KALB_RS34695 and KALB_RS37310 and KALB_RS21320 and KALB_RS41615) | -
Dipeptide transport via ABC system (gly-asn) | H2O [cytosol] + ATP [cytosol] + gly-asn-L [extracellular space] -> ADP [cytosol] + Phosphate [cytosol] + H+ [cytosol] + gly-asn-L [cytosol] | several | 3.A.1.5.- | (KALB_RS34090 and KALB_RS17385 and KALB_RS05515 and KALB_RS37325 and KALB_RS04060 and KALB_RS26915 and KALB_RS04605 and KALB_RS01255) or (KALB_RS04595 and KALB_RS41605 and KALB_RS05520) or (KALB_RS04055 and KALB_RS01250 and KALB_RS04600 and KALB_RS34095 and KALB_RS41600) or (KALB_RS17370 and KALB_RS01235) or (KALB_RS05510 and KALB_RS05505 and KALB_RS04585 and KALB_RS29510 and KALB_RS05495 and KALB_RS34110 and KALB_RS04040 and KALB_RS05500 and KALB_RS06600 and KALB_RS37310 and KALB_RS34695 and KALB_RS21320 and KALB_RS41615) | -
oligopeptide-transporting ATPase | H2O [cytosol] + ATP [cytosol] + Ala-His [extracellular space] -> ADP [cytosol] + Phosphate [cytosol] + H+ [cytosol] + Ala-His [cytosol] | several | 3.6.3.23, 3.A.1.5.- | (KALB_RS34090 and KALB_RS17385 and KALB_RS05515 and KALB_RS37325 and KALB_RS04060 and KALB_RS26915 and KALB_RS04605 and KALB_RS01255) or (KALB_RS41605 and KALB_RS05520 and KALB_RS04595) or (KALB_RS04055 and KALB_RS01250 and KALB_RS04600 and KALB_RS34095 and KALB_RS41600) or (KALB_RS17370 and KALB_RS01235) or (KALB_RS05510 and KALB_RS05505 and KALB_RS04585 and KALB_RS29510 and KALB_RS05495 and KALB_RS34110 and KALB_RS04040 and KALB_RS05500 and KALB_RS06600 and KALB_RS37310 and KALB_RS34695 and KALB_RS21320 and KALB_RS41615) | -
Myo-inositol transporter 1 | H+ [extracellular space] + L-Inositol [extracellular space] <-> H+ [cytosol] + L-Inositol [cytosol] | several | - | KALB_RS30690 | -
CO2 transporter via diffusion | CO2 [extracellular space] <-> CO2 [cytosol] | several | - | - | -
sulfate transport in via proton symport | Sulfate [extracellular space] + H+ [extracellular space] -> Sulfate [cytosol] + H+ [cytosol] | several | 2.A.53.-.- | - | -
transport of 4-hydroxybenzyl alcohol [extraorganism-cytosol](passive) | 4-Hydroxy-benzylalcohol [cytosol] -> 4-Hydroxy-benzylalcohol [extracellular space] | several | - | - | -
Copper transport via ABC system | H2O [cytosol] + ATP [cytosol] + Cu2+ [extracellular space] -> ADP [cytosol] + Phosphate [cytosol] + Cu2+ [cytosol] + H+ [cytosol] | several | - | KALB_RS10555 and KALB_RS18085 and KALB_RS29160 and KALB_RS41500 | -
Copper-transporting ATPase | H2O [cytosol] + ATP [cytosol] + Cu2+ [cytosol] -> ADP [cytosol] + Phosphate [cytosol] + Cu2+ [extracellular space] + H+ [cytosol] | several | 3.6.3.-, 3.6.3.4, 3.A.3.-.- | KALB_RS10555 and KALB_RS18085 and KALB_RS29160 and KALB_RS41500 | -
Mg2+-importing ATPase | H2O [cytosol] + ATP [cytosol] + Mg [extracellular space] -> ADP [cytosol] + Phosphate [cytosol] + H+ [cytosol] + Mg [cytosol] | several | 3.6.3.2, 7.2.2.m | - | -
magnesium transport in/out via permease (no H+) | Mg [cytosol] <-> Mg [extracellular space] | several | 1.A.35.-.- | KALB_RS04875 and KALB_RS10105 | -
EX_pro_L_e | L-Proline [cytosol] <-> L-Proline [extracellular space] | several | - | KALB_RS12175 and KALB_RS19245 and KALB_RS15355 and KALB_RS19250 | -
L-proline transport in via proton symport | H+ [extracellular space] + L-Proline [extracellular space] <-> H+ [cytosol] + L-Proline [cytosol] | several | - | KALB_RS12175 and KALB_RS19245 and KALB_RS15355 and KALB_RS19250 | -